Path2Models BMID000000142665: Linoleic acid metabolism
Organism: Escherichia coli (strain 'clone D i14')
2 reactions and 2 genes.
The model assigns no subsystems; reactions are grouped by the KEGG pathway of their KEGG reaction, so a group may be only a fragment of its pathway. Arrows are two-way because the pipeline did not curate directions.

1. Linoleoyl-CoA,hydrogen-donor:oxygen oxidoreductase, EC 1.14.19.-, 1.14.19.3
   2 H2O + gamma-linolenate + an oxidized electron acceptor ⇌ AH2 + linoleate + dioxygen  (intracellular)
   Genes: i14_1525

2. Phosphatidylcholine 2-acylhydrolase, EC 3.1.1.4
   linoleate + 1-acylglycerophosphocholine ⇌ a 1,2-diacyl-sn-glycero-3-phosphocholine + H2O  (intracellular)
   Genes: i14_4336

Genes: i14_4336, i14_1525